SRR9206215.asm1 (Gibbons-Lab/2021_microbiome_course_data): Valine, leucine and isoleucine degradation
Organism: an organism or community that the file does not name
8 reactions and 8 genes.
The model file names no subsystems; reactions are grouped by the subsystem or pathway that their identifiers have in BiGG, VMH, KEGG or MetaCyc, so a group may be only a fragment of its pathway.

1. 2 Methylprop 2 enoyl CoA  2 Methylbut 2 enoyl CoA, EC 4.2.1.17
   Trans-2-Methylbut-2-enoyl-CoA + H2O → (S)-3-Hydroxy-2-methylbutyryl-CoA  (cytosol)
   Genes: k141_42_252

2. 3 hydroxyacyl CoA dehydrogenase  2 Methylacetoacetyl CoA, EC 1.1.1.178, 1.1.1.35
   (S)-3-Hydroxy-2-methylbutyryl-CoA + NAD+ ⇌ 2-Methyl-3-acetoacetyl-CoA + H+ + NADH  (cytosol)
   Genes: k141_31_173

3. 2-Methylacetyl-CoA thiolase, EC 2.3.1.16, 2.3.1.9
   2-Methyl-3-acetoacetyl-CoA + CoA → Acetyl-CoA + Propanoyl-CoA  (cytosol)

4. Methylcrotonoyl-CoA carboxylase, EC 6.4.1.4
   3-Methylbut-2-enoyl-CoA + ATP + Bicarbonate → 3-Methylglutaconyl-CoA + ADP + H+ + Phosphate  (cytosol)
   Genes: k141_86_21 or (k141_86_19 and k141_86_21)

5. Methylglutaconyl-CoA hydratase, EC 4.2.1.18
   3-Methylglutaconyl-CoA + H2O ⇌ Hydroxymethylglutaryl CoA  (cytosol)

6. 2-oxoisovalerate dehydrogenase (acylating; 4-methyl-2-oxopentaoate), EC 1.2.1.25
   4-Methyl-2-oxopentanoate + CoA + NAD+ ⇌ CO2 + Isovaleryl-CoA + NADH  (cytosol)
   Genes: (k141_15_44 and k141_54_52) or (k141_54_52 and k141_54_53) or (k141_54_52 and k141_88_236) or (k141_15_44 and k141_54_52 and k141_54_53) or (k141_54_52 and k141_54_53 and k141_88_236)

7. 2-oxoisovalerate dehydrogenase (acylating; 3-methyl-2-oxobutanoate), EC 1.2.1.25
   3-Methyl-2-oxobutanoate + CoA + NAD+ → CO2 + Isobutyryl-CoA + NADH  (cytosol)
   Genes: (k141_15_44 and k141_54_52) or (k141_54_52 and k141_54_53) or (k141_54_52 and k141_88_236) or (k141_15_44 and k141_54_52 and k141_54_53) or (k141_54_52 and k141_54_53 and k141_88_236)

8. 2-oxoisovalerate dehydrogenase (acylating; 3-methyl-2-oxopentanoate), EC 1.2.1.25
   (S)-3-Methyl-2-oxopentanoate + CoA + NAD+ → 2-Methylbutanoyl-CoA + CO2 + NADH  (cytosol)
   Genes: (k141_15_44 and k141_54_52) or (k141_54_52 and k141_54_53) or (k141_54_52 and k141_88_236) or (k141_15_44 and k141_54_52 and k141_54_53) or (k141_54_52 and k141_54_53 and k141_88_236)